Microbial metabolism in diverse environments - Candidatus Chromulinivorax destructor
KEGG pathway cdes01120
Organism: Candidatus Chromulinivorax destructor (Prokaryotes > Bacteria > Bacteria incertae sedis > Chromulinivorax)
The steps and any description are KEGG's general ones. This genome's genes are matched to them by orthology.
Only part of this genome's gene assignments is listed here.
Class: Pathway map

Reactions
- D-Glyceraldehyde 3-phosphate <=> Glycerone phosphate (R01015, EC 5.3.1.1). Catalysed by triosephosphate isomerase (TIM): C0J27_03710.
- Glycine <=> L-Serine. 5,10-Methylenetetrahydrofolate + Glycine + H2O <=> Tetrahydrofolate + L-Serine (R00945, EC 2.1.2.1). Catalysed by glycine hydroxymethyltransferase: glyA (C0J27_03190).
- L-Serine <=> 5,10-Methylenetetrahydromethanopterin. L-Serine + 5,6,7,8-Tetrahydromethanopterin <=> 5,10-Methylenetetrahydromethanopterin + Glycine + H2O (R09099, EC 2.1.2.1). Catalysed by glycine hydroxymethyltransferase: glyA.
